Pyruvate metabolism in an organism or community that the file does not name
Subsystem of Model Exported from COBRA Toolbox (emilpaulitz/PCM), a genome-scale metabolic model of an organism or community that the file does not name. It holds 24 reactions and 9 genes.

- Succinate + Quinone + 0.447799 prot_standard -> 2 H+, proton + Hydroquinone + Fumarate in the chloroplast. succinate:quinone oxidoreductase (EC 1.3.5.1), no gene assigned. KEGG R02164; MetaNetX MNXR107340. Imported from aragem model, gpr from Uniprot
- 2 Pyruvate + H+, proton + 1.04258 prot_G00942 -> 2-Acetolactate + CO2, carbon dioxide in the chloroplast. pyruvate:pyruvate acetaldehydetransferase (decarboxylating); (EC 2.2.1.6), encoded by ATTsu_0_3G44400. Rhea 25249, 25250; KEGG R00006; MetaNetX MNXR146819.
- Oxaloacetate + H+, proton + 0.00354205 prot_G00175 -> Pyruvate + CO2, carbon dioxide in the chloroplast. oxaloacetate carboxy-lyase (pyruvate-forming) (EC 1.1.1.38, 1.1.1.40, 4.1.1.112), encoded by ATTsu_0_1G71890. Rhea 15641, 15642; KEGG R00217; MetaNetX MNXR102097.
- H2O, water + Adenosine 5-triphosphate + Pyruvate + 0.447799 prot_standard -> Adenosine 5-monophosphate + Orthophosphate + Phosphoenolpyruvate + 2 H+, proton in the chloroplast. ATP:pyruvate,water phosphotransferase (EC 2.7.9.2), no gene assigned. Rhea 11364, 11365; KEGG R00199; MetaNetX MNXR103140. Evidence and GPR from Uniprot or BRENDA
- Nicotinamide adenine dinucleotide - reduced + [FA0705] CoA 2:0 [Acetyl coenzyme A] + H+, proton + 0.447799 prot_standard -> Acetaldehyde + Coenzyme A + Nicotinamide adenine dinucleotide in the chloroplast. acetaldehyde:NAD+ oxidoreductase (CoA-acetylating) (reversible) (EC 1.2.1.10), no gene assigned. Rhea 23288, 23289; KEGG R00228; MetaNetX MNXR190509. Imported from aragem model, gpr from Uniprot
- Acetaldehyde + Coenzyme A + Nicotinamide adenine dinucleotide + 0.447799 prot_standard -> Nicotinamide adenine dinucleotide - reduced + [FA0705] CoA 2:0 [Acetyl coenzyme A] + H+, proton in the chloroplast. acetaldehyde:NAD+ oxidoreductase (CoA-acetylating) (EC 1.2.1.10), no gene assigned. Rhea 23288, 23289; KEGG R00228; MetaNetX MNXR190509. Imported from aragem model, gpr from Uniprot
- H2O, water + [FA0705] CoA 2:0 [Acetyl coenzyme A] + 3-Methyl-2-oxobutanoate + 0.0353488 prot_G00113 -> H+, proton + alpha-Isopropylmalate + Coenzyme A in the chloroplast. acetyl-CoA:3-methyl-2-oxobutanoate C-acetyltransferase (thioester-hydrolysing, carboxymethyl-forming); (EC 2.3.3.13), encoded by ATTsu_0_1G27120. Rhea 21524, 21525; KEGG R01213; MetaNetX MNXR188277.
- Nicotinamide adenine dinucleotide phosphate - reduced + Oxaloacetate + H+, proton + 0.00736568 prot_G01212 -> Nicotinamide adenine dinucleotide phosphate + Malate in the chloroplast. (S)-malate:NADP+ oxidoreductase (reversible) (EC 1.1.1.82), encoded by ATTsu_0_5G57140. Rhea 10824, 10825; KEGG R00343; MetaNetX MNXR101444.
- Malate + Nicotinamide adenine dinucleotide + 0.447799 prot_standard -> Nicotinamide adenine dinucleotide - reduced + Pyruvate + CO2, carbon dioxide in the chloroplast. (S)-malate:NAD+ oxidoreductase (decarboxylating) (EC 1.1.1.38, 1.1.1.39), no gene assigned. Rhea 12653, 12654; KEGG R00214; MetaNetX MNXR101446. Imported from aragem model, gpr from Uniprot
- Adenosine 5-triphosphate + Pyruvate + Bicarbonate + 0.447799 prot_standard -> Adenosine 5-diphosphate + Orthophosphate + Oxaloacetate + H+, proton in the chloroplast. pyruvate:carbon-dioxide ligase (ADP-forming) (EC 6.4.1.1), no gene assigned. Rhea 20844, 20845; KEGG R00344; MetaNetX MNXR102391. Evidence and GPR from Uniprot or BRENDA
- Orthophosphate + Oxaloacetate + H+, proton + 0.447799 prot_standard -> H2O, water + Phosphoenolpyruvate + CO2, carbon dioxide in the chloroplast. phosphate:oxaloacetate carboxy-lyase (adding phosphate;phosphoenolpyruvate-forming) (EC 4.1.1.31), no gene assigned. KEGG R00345; MetaNetX MNXR103096. Imported from aragem model, gpr from Uniprot
- H2O, water + Methylglyoxal + Nicotinamide adenine dinucleotide + 0.447799 prot_standard -> Nicotinamide adenine dinucleotide - reduced + Pyruvate + 2 H+, proton in the chloroplast. pyruvaldehyde:NAD+ oxidoreductase; (EC 1.2.1.22, 1.2.1.23), no gene assigned. Rhea 52004, 52005; KEGG R00203; MetaNetX MNXR106430. Evidence and GPR from Uniprot or BRENDA
- Glutathione + H+, proton + Methylglyoxal + 0.00597787 prot_Q8W593 -> (R)-S-Lactoylglutathione in the chloroplast. (R)-S-Lactoylglutathione methylglyoxal-lyase (isomerizing) (reversible) (EC 4.4.1.5), encoded by At1g67280. Rhea 19069, 19070; KEGG R02530; MetaNetX MNXR100355.
- (R)-S-Lactoylglutathione + 0.153322 prot_Q8W593 -> Glutathione + H+, proton + Methylglyoxal in the chloroplast. (R)-S-Lactoylglutathione methylglyoxal-lyase (isomerizing) (EC 4.4.1.5), encoded by At1g67280. Rhea 19069, 19070; KEGG R02530; MetaNetX MNXR100355.
- H2O, water + Nicotinamide adenine dinucleotide phosphate + Methylglyoxal + 0.447799 prot_standard -> Nicotinamide adenine dinucleotide phosphate - reduced + Pyruvate + 2 H+, proton in the chloroplast. 2-oxopropanal:NADP+ oxidoreductase (EC 1.2.1.49), no gene assigned. KEGG R00205; MetaNetX MNXR95787. Evidence and GPR from Uniprot or BRENDA
- H2O, water + Acetaldehyde + Nicotinamide adenine dinucleotide + 0.0696447 prot_Q8W033 -> Acetate + Nicotinamide adenine dinucleotide - reduced + 2 H+, proton in the chloroplast. acetaldehyde:NAD+ oxidoreductase (EC 1.2.1.3, 1.2.1.5), encoded by At4g34240. Rhea 25294, 25295; KEGG R00710; MetaNetX MNXR95749. Imported from aragem model, gpr from Uniprot
- H2O, water + Nicotinamide adenine dinucleotide phosphate + Acetaldehyde + 0.447799 prot_standard -> Acetate + Nicotinamide adenine dinucleotide phosphate - reduced + 2 H+, proton in the chloroplast. acetaldehyde:NADP+ oxidoreductase (EC 1.2.1.4, 1.2.1.5), no gene assigned. Rhea 25298, 25299; KEGG R00711; MetaNetX MNXR95750. Imported from aragem model, gpr from Uniprot
- H2O, water + Fumarate + 0.447799 prot_standard -> Malate in the chloroplast. (S)-malate hydro-lyase (fumarate-forming) (reversible) (EC 4.2.1.2), no gene assigned. Rhea 12460, 12461; KEGG R01082; MetaNetX MNXR99705. Imported from aragem model, gpr from Uniprot
- Nicotinamide adenine dinucleotide phosphate + Malate + 0.00354205 prot_G00175 -> Nicotinamide adenine dinucleotide phosphate - reduced + Pyruvate + CO2, carbon dioxide in the chloroplast. (S)-Malate:NADP+ oxidoreductase(oxaloacetate-decarboxylating) (EC 1.1.1.40), encoded by ATTsu_0_1G71890. Rhea 18253, 18254; KEGG R00216; MetaNetX MNXR101443.
- Nicotinamide adenine dinucleotide phosphate + Malate + 0.00736568 prot_G01212 -> Nicotinamide adenine dinucleotide phosphate - reduced + Oxaloacetate + H+, proton in the chloroplast. (S)-malate:NADP+ oxidoreductase (EC 1.1.1.82), encoded by ATTsu_0_5G57140. Rhea 10824, 10825; KEGG R00343; MetaNetX MNXR101444.
- Malate + 0.447799 prot_standard -> H2O, water + Fumarate in the chloroplast. (S)-malate hydro-lyase (fumarate-forming) (EC 4.2.1.2), no gene assigned. Rhea 12460, 12461; KEGG R01082; MetaNetX MNXR99705. Imported from aragem model, gpr from Uniprot
- H2O, water + [FA0705] CoA 2:0 [Acetyl coenzyme A] + 3-Methyl-2-oxobutanoate + 0.034979 prot_G00241 -> H+, proton + alpha-Isopropylmalate + Coenzyme A in the chloroplast. acetyl-CoA:3-methyl-2-oxobutanoate C-acetyltransferase (thioester-hydrolysing, carboxymethyl-forming); (EC 2.3.3.13), encoded by ATTsu_0_1G66520. Rhea 21524, 21525; KEGG R01213; MetaNetX MNXR188277.
- H2O, water + [FA0705] CoA 2:0 [Acetyl coenzyme A] + 3-Methyl-2-oxobutanoate + 0.0284185 prot_G01567 -> H+, proton + alpha-Isopropylmalate + Coenzyme A in the chloroplast. acetyl-CoA:3-methyl-2-oxobutanoate C-acetyltransferase (thioester-hydrolysing, carboxymethyl-forming); (EC 2.3.3.13), encoded by ATTsu_0_5G29860. Rhea 21524, 21525; KEGG R01213; MetaNetX MNXR188277.
- H2O, water + [FA0705] CoA 2:0 [Acetyl coenzyme A] + 3-Methyl-2-oxobutanoate + 0.0284228 prot_G01534 -> H+, proton + alpha-Isopropylmalate + Coenzyme A in the chloroplast. acetyl-CoA:3-methyl-2-oxobutanoate C-acetyltransferase (thioester-hydrolysing, carboxymethyl-forming); (EC 2.3.3.13), encoded by ATTsu_0_5G29870. Rhea 21524, 21525; KEGG R01213; MetaNetX MNXR188277.

Genes: ATTsu_0_3G44400, ATTsu_0_1G71890, ATTsu_0_5G57140, At4g34240, ATTsu_0_1G27120, ATTsu_0_1G66520, ATTsu_0_5G29860, ATTsu_0_5G29870, At1g67280